Cardiolipin Biosynthesis CL(i-14:0/a-15:0/a-17:0/i-20:0) (SMP0061224, PW062175)

Organism: Homo sapiens
Category: Disease

Steps
1. NADH + Dihydroxyacetone phosphate + Hydrogen Ion => NAD + Glycerol 3-phosphate; catalyst: Glycerol-3-phosphate dehydrogenase [NAD(+)], cytoplasmic (GPD1)
2. Isotetradecanoyl-CoA + Glycerol 3-phosphate => Coenzyme A + LPA(i-14:0/0:0); catalyst: Glycerol-3-phosphate acyltransferase 1, mitochondrial (GPAM)
3. LPA(i-14:0/0:0) + Anteisopentadecanoyl-CoA => Coenzyme A + PA(i-14:0/a-15:0); catalyst: 1-acyl-sn-glycerol-3-phosphate acyltransferase epsilon (AGPAT5)
4. Cytidine triphosphate + PA(i-14:0/a-15:0) => CDP-DG(i-14:0/a-15:0) + Pyrophosphate; catalyst: Phosphatidate cytidylyltransferase 2 (CDS2); EC 2.7.7.41
5. CDP-DG(i-14:0/a-15:0) + Glycerol 3-phosphate => Cytidine monophosphate + PGP(i-14:0/a-15:0); catalyst: CDP-diacylglycerol--glycerol-3-phosphate 3-phosphatidyltransferase, mitochondrial (PGS1); EC 2.7.8.5
6. Water + PGP(i-14:0/a-15:0) => PG(i-14:0/a-15:0) + Phosphate; catalyst: Phosphatidylglycerophosphatase and protein-tyrosine phosphatase 1 (PTPMT1)
7. CDP-DG(a-17:0/i-20:0) + PG(i-14:0/a-15:0) => Cytidine monophosphate + CL(i-14:0/a-15:0/a-17:0/i-20:0); catalyst: Cardiolipin synthase (CRLS1)

Linked pathways
Glycolysis via Dihydroxyacetone phosphate

Proteins
Phosphatidate cytidylyltransferase 2 (CDS2, O95674); Cardiolipin synthase (CRLS1, Q9UJA2); CDP-diacylglycerol--glycerol-3-phosphate 3-phosphatidyltransferase, mitochondrial (PGS1, Q32NB8); Glycerol-3-phosphate acyltransferase 1, mitochondrial (GPAM, Q9HCL2); Glycerol-3-phosphate dehydrogenase [NAD(+)], cytoplasmic (GPD1, P21695); Phosphatidylglycerophosphatase and protein-tyrosine phosphatase 1 (PTPMT1, Q8WUK0); 1-acyl-sn-glycerol-3-phosphate acyltransferase epsilon (AGPAT5, Q9NUQ2)

Metabolites
Anteisopentadecanoyl-CoA; CDP-DG(a-17:0/i-20:0); CDP-DG(i-14:0/a-15:0); CL(i-14:0/a-15:0/a-17:0/i-20:0); Coenzyme A; Cytidine monophosphate; Cytidine triphosphate; Dihydroxyacetone phosphate; Glycerol 3-phosphate; Hydrogen Ion; Isotetradecanoyl-CoA; LPA(i-14:0/0:0); NAD; NADH; PA(i-14:0/a-15:0); PG(i-14:0/a-15:0); PGP(i-14:0/a-15:0); Phosphate; Pyrophosphate; Water

Summary
Cardiolipin (CL) is an important component of the inner mitochondrial membrane where it constitutes about 20% of the total lipid composition. It is essential for the optimal function of numerous enzymes that are involved in mitochondrial energy metabolism. (Wikipedia) Cardiolipin biosynthesis occurs mainly in the mitochondria, but there also exists an alternative synthesis route for CDP-diacylglycerol that takes place in the endoplasmic reticulum. This second route may supplement this pathway. All membrane-localized enzymes are coloured dark green in the image. First, dihydroxyacetone phosphate (or glycerone phosphate) from glycolysis is used by the cytosolic enzyme glycerol-3-phosphate dehydrogenase [NAD(+)] to synthesize sn-glycerol 3-phosphate. Second, the mitochondrial outer membrane enzyme glycerol-3-phosphate acyltransferase esterifies an acyl-group to the sn-1 position of sn-glycerol 3-phosphate to form 1-acyl-sn-glycerol 3-phosphate (lysophosphatidic acid or LPA). Third, the enzyme 1-acyl-sn-glycerol-3-phosphate acyltransferase converts LPA into phosphatidic acid (PA or 1,2-diacyl-sn-glycerol 3-phosphate) by esterifying an acyl-group to the sn-2 position of the glycerol backbone. PA is then transferred to the inner mitochondrial membrane to continue cardiolipin synthesis. Fourth, magnesium-dependent phosphatidate cytidylyltransferase catalyzes the conversion of PA into CDP-diacylglycerol. Fifth, CDP-diacylglycerol--glycerol-3-phosphate 3-phosphatidyltransferase synthesizes phosphatidylglycerophosphate (PGP). Sixth, phosphatidylglycerophosphatase and protein-tyrosine phosphatase dephosphorylates PGP to form phosphatidylglycerol (PG). Last, cardiolipin synthase catalyzes the synthesis of cardiolipin by transferring a phosphatidyl group from a second CDP-diacylglycerol to PG. It requires a divalent metal cation cofactor. Newly synthesized cardiolipins undergo remodeling, a process carried out by the enzyme tafazzin. A mutated tafazzin gene disrupts this post-synthetic remodeling and causes Barth syndrome (BTHS), an X-linked human disease (PMID: 16973164). BTHS patients seem to lack acyl specificity and consequently, many potential cardiolipin species can exist (PMID: 16226238).

References
PMID 16678169, PMID 21173190, PMID 22409430, PMID 18238778, PMID 16460752, PMID 24549054, PMID 7772607, PMID 14702039, PMID 17974005